Transport in an organism or community that the file does not name
Subsystem of ModelinRefCondition_4ppcys (SystemsBioinformatics/cbmpy), a genome-scale metabolic model of an organism or community that the file does not name. It holds 35 reactions.
The model file names no subsystems; reactions are grouped by the subsystem or pathway that their identifiers have in BiGG, VMH, KEGG or MetaCyc, so a group may be only a fragment of its pathway.

1. ETOHtpp
   Ethanol [periplasm] ⇌ Ethanol [cytosol]

2. D-fructose transport in via proton symport (periplasm)
   H+ [periplasm] + D-Fructose [periplasm] → H+ [cytosol] + D-Fructose [cytosol]

3. sucrose ABC transporter (periplasm)
   ATP [cytosol] + H2O [cytosol] + Sucrose [periplasm] → ADP [cytosol] + H+ [cytosol] + Phosphate [cytosol] + Sucrose [cytosol]

4. pyruvate transport via diffusion (periplasm to cytosol)
   H+ [periplasm] + Pyruvate [periplasm] ⇌ H+ [cytosol] + Pyruvate [cytosol]

5. spermidine transport in via proton symport
   H+ [periplasm] + Spermidine [periplasm] → H+ [cytosol] + Spermidine [cytosol]

6. alpha-ketoglutarate transport via diffusion (periplasm to cytosol)
   H+ [periplasm] + 2-Oxoglutarate [periplasm] ⇌ H+ [cytosol] + 2-Oxoglutarate [cytosol]

7. Cobalt (Co+2) ABC transporter (periplasm)
   ATP [cytosol] + H2O [cytosol] + Co2+ [periplasm] → ADP [cytosol] + H+ [cytosol] + Phosphate [cytosol] + Co2+ [cytosol]

8. ARGDH
   H2O [cytosol] + L-Arginine [cytosol] + FAD [cytosol] → Ammonium [cytosol] + 5-Guanidino-2-oxopentanoate [cytosol] + FADH2 [extracellular space]

9. Photon transport ext
   Photon [extracellular space] ⇌ Photon [periplasm]

10. Photon transport pp
   Photon [periplasm] ⇌ Photon [cytosol]

11. Copper (Cu+2) ABC transporter (periplasm)
   ATP [cytosol] + H2O [cytosol] + Cu2+ [periplasm] → ADP [cytosol] + H+ [cytosol] + Phosphate [cytosol] + Cu2+ [cytosol]

12. Copper (Cu+2) ABC transporter (periplasm), EC 3.6.3, 3.6.3.4
   ATP [cytosol] + H2O [cytosol] + Cu2+ [cytosol] → ADP [cytosol] + H+ [cytosol] + Phosphate [cytosol] + Cu2+ [thylakoid lumen]

13. Active co2 transporter facilitator (tilacoide)
   3 H+ [cytosol] + H2O [cytosol] + NADPH [cytosol] + Plastoquinone [thylakoid lumen] + CO2 [periplasm] → NADP+ [cytosol] + Bicarbonate [cytosol] + 3 H+ [thylakoid lumen] + Plastoquinol [thylakoid lumen]

14. succinate transport via diffusion (periplasm to cytosol)
   H+ [periplasm] + Succinate [periplasm] ⇌ H+ [cytosol] + Succinate [cytosol]

15. SUCD2pp
   Plastoquinone [periplasm] + FADH2 [extracellular space] → Plastoquinol [periplasm] + FAD [cytosol]

16. glycine transport via ABC system
   ATP [cytosol] + H2O [cytosol] + Glycine [periplasm] → ADP [cytosol] + H+ [cytosol] + Phosphate [cytosol] + Glycine [cytosol]

17. Glucosylglycerol transport via diffusion (extracellular to periplasm)
   2-(beta-D-Glucosyl)-sn-glycerol [extracellular space] ⇌ 2-(beta-D-Glucosyl)-sn-glycerol [periplasm]

18. Glucosylglycerol ABC transporter (periplasm)
   ATP [cytosol] + H2O [cytosol] + 2-(beta-D-Glucosyl)-sn-glycerol [periplasm] → ADP [cytosol] + H+ [cytosol] + Phosphate [cytosol] + 2-(beta-D-Glucosyl)-sn-glycerol [cytosol]

19. pyruvate transport via diffusion (periplasm to cytosol)
   H+ [periplasm] + Citrate [periplasm] ⇌ H+ [cytosol] + Citrate [cytosol]

20. SUCD2u
   Plastoquinone [thylakoid lumen] + FADH2 [extracellular space] → Plastoquinol [thylakoid lumen] + FAD [cytosol]

21. Ni (Ni+2) transport via diffusion (extracellular to periplasm)
   nickel [extracellular space] ⇌ nickel [periplasm]

22. Nickle (Ni+2) ABC transporter (periplasm)
   ATP [cytosol] + H2O [cytosol] + nickel [periplasm] → ADP [cytosol] + H+ [cytosol] + Phosphate [cytosol] + nickel [cytosol]

23. L-serine transport via ABC system (periplasm)
   ATP [cytosol] + H2O [cytosol] + L-Serine [periplasm] → ADP [cytosol] + H+ [cytosol] + Phosphate [cytosol] + L-Serine [cytosol]

24. NDH2_pp
   H+ [cytosol] + NADH [cytosol] + Plastoquinone [periplasm] → NAD+ [cytosol] + Plastoquinol [periplasm]

25. Malate transport via diffusion (periplasm to cytosol)
   H+ [periplasm] + L-Malate [periplasm] ⇌ H+ [cytosol] + L-Malate [cytosol]

26. Potasium transport via diffusion (extracellular to periplasm)
   potassium [extracellular space] ⇌ potassium [periplasm]

27. Potasium ireversible transport (periplasm)
   H+ [periplasm] + potassium [periplasm] → H+ [cytosol] + potassium [cytosol]

28. TRAP system glutamate simport (periplasm)
   H+ [periplasm] + L-Glutamate [periplasm] → H+ [cytosol] + L-Glutamate [cytosol]

29. fumarate transport via diffusion (periplasm to cytosol)
   H+ [periplasm] + Fumarate [periplasm] ⇌ H+ [cytosol] + Fumarate [cytosol]

30. Active co2 transporter facilitator (periplasm)
   3 H+ [cytosol] + H2O [cytosol] + NADPH [cytosol] + Plastoquinone [periplasm] + CO2 [periplasm] → NADP+ [cytosol] + Bicarbonate [cytosol] + 3 H+ [periplasm] + Plastoquinol [periplasm]

31. O2 transport (diffusion), pp
   O2 [periplasm] ⇌ O2 [cytosol]

32. BiomassPept
   Peptidoglycan subunit of Synechocystis sp. PCC8603 [periplasm] + 0.83 ATP [cytosol] + 0.83 H2O [cytosol] → 0.83 ADP [cytosol] + 0.83 Phosphate [cytosol] + 0.83 H+ [cytosol] + Biomass Peptidoglycan [periplasm]

33. 23DBtex
   butane-2,3-diol [extracellular space] ⇌ butane-2,3-diol [periplasm]

34. 23DBtpp
   butane-2,3-diol [periplasm] ⇌ butane-2,3-diol [cytosol]

35. iron (III) transport via ABC system, EC 3.6.3.30
   ATP [cytosol] + H2O [cytosol] + Fe3+ [periplasm] → ADP [cytosol] + H+ [cytosol] + Phosphate [cytosol] + Fe3+ [cytosol]